Chondroitin synthesis in Homo sapiens
Subsystem of Recon205_20150128 (opencobra/cobratoolbox), a genome-scale metabolic model of Homo sapiens. It holds 45 reactions and 41 genes.

1. UDP-D-galactose:D-xylose galactosyltransferase, Golgi apparatus (GALTg), EC 2.4.1.133
   UDP-D-galactose(2-) + Xyl-L-Ser (protein) -> H+ + UDP + Gal-Xyl-L-Ser (protein)  (Golgi apparatus)
   Genes: B4GALT7
   Evidence: PMID 10438455, 1073568, 12512856

2. UDP-D-galactose:galactosylxylose galactosyltransferase, Golgi apparatus (GALT2g), EC 2.4.1.134
   UDP-D-galactose(2-) + Gal-Xyl-L-Ser (protein) -> H+ + UDP + (Gal)2-Xyl-L-Ser (protein)  (Golgi apparatus)
   Genes: B3GALT6
   Evidence: PMID 11551958, 12512856

3. UDP-D-glucuronate:galactosylgalactosylxylose glucuronosyltransferase, Golgi apparatus (GLCATg), EC 2.4.1.135
   (Gal)2-Xyl-L-Ser (protein) + UDP-D-glucuronate -> H+ + UDP + chondroitin sulfate/heparan sulfate linkage region (GlcA-(Gal)2-Xyl-L-Ser (protein))  (Golgi apparatus)
   Genes: (B3GAT1) or (B3GAT2) or (B3GAT1) or (B3GAT3)
   Evidence: PMID 10783264, 12512856, 12522689, 9506957

4. UDPGal-chondroitin acetylgalactosaminyltransferase I, Golgi (GALNACT1g), EC 2.4.1.174
   UDP-N-acetyl-D-galactosamine(2-) + chondroitin sulfate/heparan sulfate linkage region (GlcA-(Gal)2-Xyl-L-Ser (protein)) -> H+ + UDP + chondroitin sulfate precursor (GalNAc-GlcA-(Gal)2-Xyl-L-Ser (protein))  (Golgi apparatus)
   Genes: (CSGALNACT1) or (CSGALNACT2)
   Evidence: PMID 11788602, 12163485, 12446672, 12512856

5. chondroitin 4-sulfotransferase, Golgi apparatus (S4T1g), EC 2.8.2.5
   2 (2R,3S,4R,5R)-5-(6-amino-9H-purin-9-yl)-4-hydroxy-2-({[(sulfonatooxy)phosphinato]oxy}methyl)oxolan-3-yl phosphate + chondroitin sulfate precursor (GalNAc-GlcA-(Gal)2-Xyl-L-Ser (protein)) -> 2 H+ + 2 adenosine 3',5'-bismonophosphate(4-) + chondroitin sulfate A (GalNAc4S-GlcA), B (IdoA2S-GalNAc4S), and E (GalNAc4,6diS-GlcA), precursor 1  (Golgi apparatus)
   Genes: (CHST14) or (CHST11) or (CHST13) or (CHST12)
   Evidence: PMID 10722746, 10781601, 11056388, 1147079, 12080076, 12512856, 12847091

6. chondroitin glucuronyltransferase II, Golgi apparatus (GLCAT2g), EC 2.4.1.226
   chondroitin sulfate A (GalNAc4S-GlcA), B (IdoA2S-GalNAc4S), and E (GalNAc4,6diS-GlcA), precursor 1 + UDP-D-glucuronate -> H+ + UDP + chondroitin sulfate A (GalNAc4S-GlcA) and B (IdoA2S-GalNAc4S), precursor 2  (Golgi apparatus)
   Genes: (CHPF2) or (CHSY3) or (CHPF) and (CHSY1)
   Evidence: PMID 11514575, 12145278, 12512856, 12716890, 12761225, 12907687
   Note: EC 2.4.1.226 NCD

7. uridine diphosphoacetylgalactosamine-chondroitin acetylgalactosaminyltransferase II, Golgi (GALNACT2g), EC 2.4.1.175
   UDP-N-acetyl-alpha-D-glucosamine(2-) + chondroitin sulfate A (GalNAc4S-GlcA) and B (IdoA2S-GalNAc4S), precursor 2 -> H+ + UDP + chondroitin sulfate A (GalNAc4S-GlcA) and B (IdoA2S-GalNAc4S), precursor 3  (Golgi apparatus)
   Genes: (CSGALNACT1) or (CHPF) and (CHSY1) or (CSGALNACT2) or (CHSY3)
   Evidence: PMID 11514575, 11788602, 12163485, 12446672, 12512856, 12716890, 12761225, 12907687

8. chondroitin-glucuronate 5-epimerase (GLCAE1g), EC 5.1.3.19
   chondroitin sulfate A (GalNAc4S-GlcA) and B (IdoA2S-GalNAc4S), precursor 3 -> chondroitin sulfate B (IdoA2S-GalNAc4S), precursor 4  (Golgi apparatus)
   Evidence: PMID 12512856

9. chondroitin 4-sulfotransferase, Golgi apparatus (S4T6g), EC 2.8.2.5
   (2R,3S,4R,5R)-5-(6-amino-9H-purin-9-yl)-4-hydroxy-2-({[(sulfonatooxy)phosphinato]oxy}methyl)oxolan-3-yl phosphate + chondroitin sulfate B (IdoA2S-GalNAc4S), precursor 4 -> H+ + adenosine 3',5'-bismonophosphate(4-) + chondroitin sulfate B (IdoA2S-GalNAc4s), precursor 5  (Golgi apparatus)
   Genes: (CHST13) or (CHST14) or (CHST11) or (CHST12)
   Evidence: PMID 10722746, 10781601, 11056388, 1147079, 12080076, 12512856, 12847091

10. uronyl 2-sulfotransferase, Golgi (S2T3g)
   (2R,3S,4R,5R)-5-(6-amino-9H-purin-9-yl)-4-hydroxy-2-({[(sulfonatooxy)phosphinato]oxy}methyl)oxolan-3-yl phosphate + chondroitin sulfate B (IdoA2S-GalNAc4s), precursor 5 -> H+ + chondroitin sulfate B / dermatan sulfate (IdoA2S-GalNAc4S) proteoglycan + adenosine 3',5'-bismonophosphate(4-)  (Golgi apparatus)
   Genes: UST
   Evidence: PMID 10187838, 12512856
   Note: EC 2.8.2- NCD

11. chondroitin 4-sulfotransferase, Golgi apparatus (S4T2g), EC 2.8.2.5
   (2R,3S,4R,5R)-5-(6-amino-9H-purin-9-yl)-4-hydroxy-2-({[(sulfonatooxy)phosphinato]oxy}methyl)oxolan-3-yl phosphate + chondroitin sulfate A (GalNAc4S-GlcA) and B (IdoA2S-GalNAc4S), precursor 3 -> H+ + chondroitin sulfate A (GalNAc4S-GlcA) proteoglycan + adenosine 3',5'-bismonophosphate(4-)  (Golgi apparatus)
   Genes: (CHST14) or (CHST11) or (CHST13) or (CHST12)
   Evidence: PMID 10722746, 10781601, 11056388, 1147079, 12080076, 12512856, 12847091

12. chondroitin 6-sulfotransferase, Golgi apparatus (S6T22g), EC 2.8.2.17
   2 (2R,3S,4R,5R)-5-(6-amino-9H-purin-9-yl)-4-hydroxy-2-({[(sulfonatooxy)phosphinato]oxy}methyl)oxolan-3-yl phosphate + chondroitin sulfate A (GalNAc4S-GlcA), B (IdoA2S-GalNAc4S), and E (GalNAc4,6diS-GlcA), precursor 1 -> 2 H+ + 2 adenosine 3',5'-bismonophosphate(4-) + chondroitin sulfate E (GalNAc4,6diS-GlcA), precursor 2  (Golgi apparatus)
   Genes: CHST7
   Evidence: PMID 10781596, 10913333, 10956661, 12512856, 9883891

13. chondroitin glucuronyltransferase II, Golgi apparatus (GLCAT5g), EC 2.4.1.226
   UDP-D-glucuronate + chondroitin sulfate E (GalNAc4,6diS-GlcA), precursor 2 -> H+ + UDP + chondroitin sulfate E (GalNAc4,6diS-GlcA), precursor 3  (Golgi apparatus)
   Genes: (CHPF2) or (CHSY3) or (CHPF) and (CHSY1)
   Evidence: PMID 11514575, 12145278, 12512856, 12716890, 12761225, 12907687
   Note: EC 2.4.1.226 NCD

14. uridine diphosphoacetylgalactosamine-chondroitin acetylgalactosaminyltransferase II, Golgi (GALNACT5g), EC 2.4.1.175
   UDP-N-acetyl-alpha-D-glucosamine(2-) + chondroitin sulfate E (GalNAc4,6diS-GlcA), precursor 3 -> H+ + UDP + chondroitin sulfate E (GalNAc4,6diS-GlcA), precursor 4  (Golgi apparatus)
   Genes: (CSGALNACT2) or (CSGALNACT1) or (CHSY3) or (CHPF) and (CHSY1)
   Evidence: PMID 11514575, 11788602, 12163485, 12446672, 12512856, 12716890, 12761225, 12907687

15. chondroitin 4-sulfotransferase, Golgi apparatus (S4T3g), EC 2.8.2.5
   (2R,3S,4R,5R)-5-(6-amino-9H-purin-9-yl)-4-hydroxy-2-({[(sulfonatooxy)phosphinato]oxy}methyl)oxolan-3-yl phosphate + chondroitin sulfate E (GalNAc4,6diS-GlcA), precursor 4 -> H+ + adenosine 3',5'-bismonophosphate(4-) + chondroitin sulfate E (GalNAc4,6diS-GlcA), precursor 5a  (Golgi apparatus)
   Genes: (CHST14) or (CHST11) or (CHST13) or (CHST12)
   Evidence: PMID 10722746, 10781601, 11056388, 1147079, 12080076, 12512856, 12847091

16. chondroitin 6-sulfotransferase, Golgi apparatus (S6T23g), EC 2.8.2.17
   (2R,3S,4R,5R)-5-(6-amino-9H-purin-9-yl)-4-hydroxy-2-({[(sulfonatooxy)phosphinato]oxy}methyl)oxolan-3-yl phosphate + chondroitin sulfate E (GalNAc4,6diS-GlcA), precursor 5a -> H+ + chondroitin sulfate E (GalNAc4,6diS-GlcA) proteoglycan + adenosine 3',5'-bismonophosphate(4-)  (Golgi apparatus)
   Genes: CHST7
   Evidence: PMID 10781596, 10913333, 10956661, 12512856, 9883891

17. chondroitin 6-sulfotransferase, Golgi apparatus (S6T24g), EC 2.8.2.17
   (2R,3S,4R,5R)-5-(6-amino-9H-purin-9-yl)-4-hydroxy-2-({[(sulfonatooxy)phosphinato]oxy}methyl)oxolan-3-yl phosphate + chondroitin sulfate E (GalNAc4,6diS-GlcA), precursor 4 -> H+ + adenosine 3',5'-bismonophosphate(4-) + chondroitin sulfate E (GalNAc4,6diS-GlcA), precursor 5b  (Golgi apparatus)
   Genes: (CHST3) or (CHST7)
   Evidence: PMID 10781596, 10913333, 10956661, 12512856, 8991509, 9714738, 9883891

18. chondroitin 4-sulfotransferase, Golgi apparatus (S4T5g), EC 2.8.2.5
   (2R,3S,4R,5R)-5-(6-amino-9H-purin-9-yl)-4-hydroxy-2-({[(sulfonatooxy)phosphinato]oxy}methyl)oxolan-3-yl phosphate + chondroitin sulfate E (GalNAc4,6diS-GlcA), precursor 5b -> H+ + chondroitin sulfate E (GalNAc4,6diS-GlcA) proteoglycan + adenosine 3',5'-bismonophosphate(4-)  (Golgi apparatus)
   Evidence: PMID 10781601, 12512856

19. chondroitin 6-sulfotransferase, Golgi apparatus (S6T19g), EC 2.8.2.17
   2 (2R,3S,4R,5R)-5-(6-amino-9H-purin-9-yl)-4-hydroxy-2-({[(sulfonatooxy)phosphinato]oxy}methyl)oxolan-3-yl phosphate + chondroitin sulfate precursor (GalNAc-GlcA-(Gal)2-Xyl-L-Ser (protein)) -> 2 H+ + 2 adenosine 3',5'-bismonophosphate(4-) + chondroitin sulfate C (GalNAc6S-GlcA) and D (GlcNAc6S-GlcA2S), precursor 1  (Golgi apparatus)
   Genes: (CHST3) or (CHST7)
   Evidence: PMID 10781596, 10913333, 10956661, 12512856, 8991509, 9714738, 9883891

20. chondroitin glucuronyltransferase II, Golgi apparatus (GLCAT3g), EC 2.4.1.226
   UDP-D-glucuronate + chondroitin sulfate C (GalNAc6S-GlcA) and D (GlcNAc6S-GlcA2S), precursor 1 -> H+ + UDP + chondroitin sulfate C (GalNAc6S-GlcA), precursor 2  (Golgi apparatus)
   Genes: (CHPF2) or (CHSY3) or (CHPF) and (CHSY1)
   Evidence: PMID 11514575, 12145278, 12512856, 12716890, 12761225, 12907687
   Note: EC 2.4.1.226 NCD

21. uridine diphosphoacetylgalactosamine-chondroitin acetylgalactosaminyltransferase II, Golgi (GALNACT3g), EC 2.4.1.175
   UDP-N-acetyl-alpha-D-glucosamine(2-) + chondroitin sulfate C (GalNAc6S-GlcA), precursor 2 -> H+ + UDP + chondroitin sulfate C (GalNAc6S-GlcA), precursor 3  (Golgi apparatus)
   Genes: (CSGALNACT1) or (CHPF) and (CHSY1) or (CSGALNACT2) or (CHSY3)
   Evidence: PMID 11514575, 11788602, 12163485, 12446672, 12512856, 12716890, 12761225, 12907687

22. chondroitin 6-sulfotransferase, Golgi apparatus (S6T20g), EC 2.8.2.17
   (2R,3S,4R,5R)-5-(6-amino-9H-purin-9-yl)-4-hydroxy-2-({[(sulfonatooxy)phosphinato]oxy}methyl)oxolan-3-yl phosphate + chondroitin sulfate C (GalNAc6S-GlcA), precursor 3 -> H+ + chondroitin sulfate C (GalNAc6S-GlcA) proteoglycan + adenosine 3',5'-bismonophosphate(4-)  (Golgi apparatus)
   Genes: (CHST3) or (CHST7)
   Evidence: PMID 10781596, 10913333, 10956661, 12512856, 8991509, 9714738, 9883891

23. chondroitin 2-sulfotransferase, Golgi (S2T1g)
   (2R,3S,4R,5R)-5-(6-amino-9H-purin-9-yl)-4-hydroxy-2-({[(sulfonatooxy)phosphinato]oxy}methyl)oxolan-3-yl phosphate + chondroitin sulfate C (GalNAc6S-GlcA) and D (GlcNAc6S-GlcA2S), precursor 1 -> H+ + adenosine 3',5'-bismonophosphate(4-) + chondroitin sulfate D (GlcNAc6S-GlcA2S) precursor 2  (Golgi apparatus)
   Genes: UST
   Evidence: PMID 10187838, 12512856
   Note: EC 2.8.2- NCD

24. chondroitin glucuronyltransferase II, Golgi apparatus (GLCAT4g), EC 2.4.1.226
   UDP-D-glucuronate + chondroitin sulfate D (GlcNAc6S-GlcA2S) precursor 2 -> H+ + UDP + chondroitin sulfate D (GlcNAc6S-GlcA2S), precursor 3  (Golgi apparatus)
   Genes: (CHPF2) or (CHSY3) or (CHPF) and (CHSY1)
   Evidence: PMID 11514575, 12145278, 12512856, 12716890, 12761225, 12907687
   Note: EC 2.4.1.226 NCD

25. uridine diphosphoacetylgalactosamine-chondroitin acetylgalactosaminyltransferase II, Golgi (GALNACT4g), EC 2.4.1.175
   UDP-N-acetyl-alpha-D-glucosamine(2-) + chondroitin sulfate D (GlcNAc6S-GlcA2S), precursor 3 -> H+ + UDP + chondroitin sulfate D (GlcNAc6S-GlcA2S), precursor 4  (Golgi apparatus)
   Genes: (CSGALNACT1) or (CHPF) and (CHSY1) or (CSGALNACT2) or (CHSY3)
   Evidence: PMID 11514575, 11788602, 12163485, 12446672, 12512856, 12716890, 12761225, 12907687

26. chondroitin 6-sulfotransferase, Golgi apparatus (S6T21g), EC 2.8.2.17
   (2R,3S,4R,5R)-5-(6-amino-9H-purin-9-yl)-4-hydroxy-2-({[(sulfonatooxy)phosphinato]oxy}methyl)oxolan-3-yl phosphate + chondroitin sulfate D (GlcNAc6S-GlcA2S), precursor 4 -> H+ + adenosine 3',5'-bismonophosphate(4-) + chondroitin sulfate D (GlcNAc6S-GlcA2S), precursor 5  (Golgi apparatus)
   Genes: (CHST3) or (CHST7)
   Evidence: PMID 10781596, 10913333, 10956661, 12512856, 8991509, 9714738, 9883891

27. chondroitin 2-sulfotransferase, Golgi (S2T2g)
   (2R,3S,4R,5R)-5-(6-amino-9H-purin-9-yl)-4-hydroxy-2-({[(sulfonatooxy)phosphinato]oxy}methyl)oxolan-3-yl phosphate + chondroitin sulfate D (GlcNAc6S-GlcA2S), precursor 5 -> H+ + chondroitin sulfate D (GlcNAc6S-GlcA2S) proteoglycan + adenosine 3',5'-bismonophosphate(4-)  (Golgi apparatus)
   Genes: UST
   Evidence: PMID 10187838, 12512856
   Note: EC 2.8.2- NCD

28. chondroitin 4-sulfotransferase, Golgi apparatus (S4T4g), EC 2.8.2.5
   2 (2R,3S,4R,5R)-5-(6-amino-9H-purin-9-yl)-4-hydroxy-2-({[(sulfonatooxy)phosphinato]oxy}methyl)oxolan-3-yl phosphate + chondroitin sulfate C (GalNAc6S-GlcA) and D (GlcNAc6S-GlcA2S), precursor 1 -> 2 H+ + 2 adenosine 3',5'-bismonophosphate(4-) + chondroitin sulfate E (GalNAc4,6diS-GlcA), precursor 2  (Golgi apparatus)
   Evidence: PMID 10781601, 12512856

29. alpha-N-acetylglucosaminyltransferase I, Golgi apparatus (GLCNACT1g), EC 2.4.1.223
   UDP-N-acetyl-alpha-D-glucosamine(2-) + chondroitin sulfate/heparan sulfate linkage region (GlcA-(Gal)2-Xyl-L-Ser (protein)) -> H+ + UDP + heparan sulfate, precursor 1  (Golgi apparatus)
   Genes: (EXTL3) or (EXTL2)
   Evidence: PMID 10318803, 11390981, 12512855, 9450183, 9473480, 9479495
   Note: EC 2.4.1.223 NCD

30. heparan glucuronyltransferase II (GLCAT6g), EC 2.4.1.225
   UDP-D-glucuronate + heparan sulfate, precursor 1 -> H+ + UDP + heparan sulfate, precursor 2  (Golgi apparatus)
   Genes: (EXT1 and EXT2) or (EXT1 and EXT2)
   Evidence: PMID 10639137, 10679296, 7550340, 8782816, 9620772, 9756849
   Note: EC 2.4.1.225 NCD

31. alpha-N-acetylglucosaminyltransferase II (GLCNACT2g), EC 2.4.1.224
   UDP-N-acetyl-alpha-D-glucosamine(2-) + heparan sulfate, precursor 2 -> H+ + UDP + GlcNAc-GlcA-GlcNAc-GlcA-Gal-Gal-Xyl-L-Ser (protein)  (Golgi apparatus)
   Genes: (EXT1 and EXT2) or (EXTL3) or (EXT1 and EXT2) or (EXTL1)
   Evidence: PMID 10639137, 10679296, 11390981, 12512855, 7550340, 8782816, 9037597, 9473480, 9479495, 9620772, 9756849
   Note: EC 2.4.1.224 NCD

32. heparan glucuronyltransferase II (GLCAT7g), EC 2.4.1.225
   UDP-D-glucuronate + GlcNAc-GlcA-GlcNAc-GlcA-Gal-Gal-Xyl-L-Ser (protein) -> H+ + UDP + GlcA-GlcNAc-GlcA-GlcNAc-GlcA-Gal-Gal-Xyl-L-Ser (protein)  (Golgi apparatus)
   Genes: (EXT1 and EXT2) or (EXT1 and EXT2)
   Evidence: PMID 10639137, 10679296, 7550340, 8782816, 9620772, 9756849
   Note: EC 2.4.1.225 NCD

33. alpha-N-acetylglucosaminyltransferase II (GLCNACT3g), EC 2.4.1.224
   UDP-N-acetyl-alpha-D-glucosamine(2-) + GlcA-GlcNAc-GlcA-GlcNAc-GlcA-Gal-Gal-Xyl-L-Ser (protein) -> H+ + UDP + (GlcNAc-GlcA)2-GlcNAc-GlcA-Gal-Gal-Xyl-L-Ser (protein)  (Golgi apparatus)
   Genes: (EXT1 and EXT2) or (EXTL3) or (EXT1 and EXT2) or (EXTL1)
   Evidence: PMID 10639137, 10679296, 11390981, 12512855, 7550340, 8782816, 9037597, 9473480, 9479495, 9620772, 9756849
   Note: EC 2.4.1.224 NCD

34. heparan glucuronyltransferase II (GLCAT8g), EC 2.4.1.225
   UDP-D-glucuronate + (GlcNAc-GlcA)2-GlcNAc-GlcA-Gal-Gal-Xyl-L-Ser (protein) -> H+ + UDP + GlcA-(GlcNAc-GlcA)2-GlcNAc-GlcA-Gal-Gal-Xyl-L-Ser (protein)  (Golgi apparatus)
   Genes: (EXT1 and EXT2) or (EXT1 and EXT2)
   Evidence: PMID 10639137, 10679296, 7550340, 8782816, 9620772, 9756849
   Note: EC 2.4.1.225 NCD

35. alpha-N-acetylglucosaminyltransferase II (GLCNACT4g), EC 2.4.1.224
   UDP-N-acetyl-alpha-D-glucosamine(2-) + GlcA-(GlcNAc-GlcA)2-GlcNAc-GlcA-Gal-Gal-Xyl-L-Ser (protein) -> H+ + UDP + (GlcNAc-GlcA)3-GlcNAc-GlcA-Gal-Gal-Xyl-L-Ser (protein)  (Golgi apparatus)
   Genes: (EXT1 and EXT2) or (EXTL3) or (EXT1 and EXT2) or (EXTL1)
   Evidence: PMID 10639137, 10679296, 11390981, 12512855, 7550340, 8782816, 9037597, 9473480, 9479495, 9620772, 9756849
   Note: EC 2.4.1.224 NCD

36. heparan glucuronyltransferase II (GLCAT9g), EC 2.4.1.225
   UDP-D-glucuronate + (GlcNAc-GlcA)3-GlcNAc-GlcA-Gal-Gal-Xyl-L-Ser (protein) -> H+ + UDP + GlcA-(GlcNAc-GlcA)3-GlcNAc-GlcA-Gal-Gal-Xyl-L-Ser (protein)  (Golgi apparatus)
   Genes: (EXT1 and EXT2) or (EXT1 and EXT2)
   Evidence: PMID 10639137, 10679296, 7550340, 8782816, 9620772, 9756849
   Note: EC 2.4.1.225 NCD

37. alpha-N-acetylglucosaminyltransferase II (GLCNACT5g), EC 2.4.1.224
   UDP-N-acetyl-alpha-D-glucosamine(2-) + GlcA-(GlcNAc-GlcA)3-GlcNAc-GlcA-Gal-Gal-Xyl-L-Ser (protein) -> H+ + UDP + (GlcNAc-GlcA)4-GlcNAc-GlcA-Gal-Gal-Xyl-L-Ser (protein)  (Golgi apparatus)
   Genes: (EXT1 and EXT2) or (EXTL3) or (EXT1 and EXT2) or (EXTL1)
   Evidence: PMID 10639137, 10679296, 11390981, 12512855, 7550340, 8782816, 9037597, 9473480, 9479495, 9620772, 9756849
   Note: EC 2.4.1.224 NCD

38. GlcNAc N-deacetylase / N-sulfotransferase (GLCNACDASg)
   4 H2O + 4 (2R,3S,4R,5R)-5-(6-amino-9H-purin-9-yl)-4-hydroxy-2-({[(sulfonatooxy)phosphinato]oxy}methyl)oxolan-3-yl phosphate + (GlcNAc-GlcA)4-GlcNAc-GlcA-Gal-Gal-Xyl-L-Ser (protein) -> 4 H+ + 4 acetate + 4 adenosine 3',5'-bismonophosphate(4-) + (GlcN2S-GlcA)4-GlcNAc-GlcA-Gal-Gal-Xyl-L-Ser (protein)  (Golgi apparatus)
   Genes: (NDST4) or (NDST1) or (NDST3) or (NDST2)
   Evidence: PMID 11087757, 12634318, 7601448, 9230113, 9601056, 9915799

39. heparosan-N-sulfate-glucuronate 5-epimerase (GLCAE2g), EC 5.1.3.17
   (GlcN2S-GlcA)4-GlcNAc-GlcA-Gal-Gal-Xyl-L-Ser (protein) -> (GlcN2S-IdoA-GlcN2S-GlcA)2-GlcNAc-GlcA-Gal-Gal-Xyl-L-Ser (protein)  (Golgi apparatus)
   Genes: GLCE
   Evidence: PMID 11274177, 11279150, 12512855, 14718527

40. uronyl 2-sulfotransferase, Golgi (S2T4g)
   2 (2R,3S,4R,5R)-5-(6-amino-9H-purin-9-yl)-4-hydroxy-2-({[(sulfonatooxy)phosphinato]oxy}methyl)oxolan-3-yl phosphate + (GlcN2S-IdoA-GlcN2S-GlcA)2-GlcNAc-GlcA-Gal-Gal-Xyl-L-Ser (protein) -> 2 H+ + 2 adenosine 3',5'-bismonophosphate(4-) + GlcN2S-IdoA-GlcN2S-GlcA2S-GlcN2S-IdoA2S-GlcN2S-GlcA-GlcNAc-GlcA-Gal-Gal-Xyl-L-Ser (protein)  (Golgi apparatus)
   Genes: HS2ST1
   Evidence: PMID 10187838, 10677367, 12512855, 9455484
   Note: EC 2.8.2- NCD

41. heparan sulfate 6-sulfotransferase, Golgi apparatus (S6T25g)
   3 (2R,3S,4R,5R)-5-(6-amino-9H-purin-9-yl)-4-hydroxy-2-({[(sulfonatooxy)phosphinato]oxy}methyl)oxolan-3-yl phosphate + GlcN2S-IdoA-GlcN2S-GlcA2S-GlcN2S-IdoA2S-GlcN2S-GlcA-GlcNAc-GlcA-Gal-Gal-Xyl-L-Ser (protein) -> 3 H+ + 3 adenosine 3',5'-bismonophosphate(4-) + GlcN2S-IdoA-GlcN2,6diS-GlcA2S-GlcN2,6diS-IdoA2S-GlcN2,6diS-GlcA-GlcNAc-GlcA-Gal-Gal-Xyl-L-Ser (protein)  (Golgi apparatus)
   Genes: (HS6ST3) or (HS6ST1) or (HS6ST2) or (HS6ST2)
   Evidence: PMID 12492399, 12512855, 14702039, 9535912
   Note: EC 2.8.2.- NCD

42. heparin-glucosamine 3-O-sulfotransferase (S3T1g), EC 2.8.2.23
   (2R,3S,4R,5R)-5-(6-amino-9H-purin-9-yl)-4-hydroxy-2-({[(sulfonatooxy)phosphinato]oxy}methyl)oxolan-3-yl phosphate + GlcN2S-IdoA-GlcN2,6diS-GlcA2S-GlcN2,6diS-IdoA2S-GlcN2,6diS-GlcA-GlcNAc-GlcA-Gal-Gal-Xyl-L-Ser (protein) -> H+ + adenosine 3',5'-bismonophosphate(4-) + heparan sulfate, precursor 14  (Golgi apparatus)
   Genes: (HS3ST1) or (HS3ST4) or (HS3ST5)
   Evidence: PMID 12138164, 12512855, 12740361, 9346953, 9988767

43. heparin-glucosamine 3-O-sulfotransferase (S3T2g), EC 2.8.2.23
   (2R,3S,4R,5R)-5-(6-amino-9H-purin-9-yl)-4-hydroxy-2-({[(sulfonatooxy)phosphinato]oxy}methyl)oxolan-3-yl phosphate + heparan sulfate, precursor 14 -> H+ + adenosine 3',5'-bismonophosphate(4-) + heparan sulfate, precursor 15  (Golgi apparatus)
   Genes: (HS3ST2) or (HS3ST4) or (HS3ST5)
   Evidence: PMID 12138164, 12512855, 12740361, 9988767, 9988768

44. heparin-glucosamine 3-O-sulfotransferase (S3T3g), EC 2.8.2.23
   (2R,3S,4R,5R)-5-(6-amino-9H-purin-9-yl)-4-hydroxy-2-({[(sulfonatooxy)phosphinato]oxy}methyl)oxolan-3-yl phosphate + heparan sulfate, precursor 15 -> H+ + adenosine 3',5'-bismonophosphate(4-) + heparan sulfate proteoglycan  (Golgi apparatus)
   Genes: (HS3ST4) or (HS3ST3A1) or (HS3ST3B1) or (HS3ST6)
   Evidence: PMID 10608887, 12512855, 15303968, 9346953, 9988768

45. UDP-xylose:protein xylosyltransferase, endoplasmic reticulum (XYLTer), EC 2.4.2.26
   UDP-alpha-D-xylose(2-) + protein-linked serine residue (glycosaminoglycan attachment site) -> H+ + UDP + Xyl-L-Ser (protein)  (endoplasmic reticulum)
   Genes: (XYLT1) or (XYLT2)
   Evidence: PMID 11087729, 11099377, 12512856, 8496172